Methylglyoxal Metabolism in Gluconobacter oxydans 621H
Subsystem of Gluconobacter_oxydans_621H_SEED_model (yw595/SEED), a genome-scale metabolic model of Gluconobacter oxydans 621H. It holds 3 reactions and 4 genes.

1. (R)-S-Lactoylglutathione methylglyoxal-lyase (isomerizing), EC 4.4.1.5
   (R)-S-Lactoylglutathione <-> GSH + 2-Oxopropanal  (cytosol)
   Genes: peg.1764

2. (S)-lactaldehyde:NAD+ oxidoreductase, EC 1.2.1.22
   H2O + NAD + L-Lactaldehyde <-> NADH + 2 H+ + L-Lactate  (cytosol)
   Genes: (peg.1653) or (peg.2047)

3. S-(2-Hydroxyacyl)glutathione hydrolase, EC 3.1.2.6
   H2O + (R)-S-Lactoylglutathione -> GSH + H+ + D-Lactate  (cytosol)
   Genes: peg.264